TBepi3256_SEED_model (celawson87/reverseEcology): Fatty acid elongation
Organism: an organism or community that the file does not name
18 reactions and 18 genes.
The model file names no subsystems; reactions are grouped by the subsystem or pathway that their identifiers have in BiGG, VMH, KEGG or MetaCyc, so a group may be only a fragment of its pathway.

reaction | equation | compartment | EC | gene rule | PMID
(S)-3-Hydroxytetradecanoyl-CoA hydro-lyase | (S)-3-Hydroxytetradecanoyl-CoA <-> H2O + (2E)-Tetradecenoyl-CoA | cytosol_0 | 4.2.1.74 | TBepi3256_CDS_1676 or TBepi3256_CDS_1146 or TBepi3256_CDS_1408 or TBepi3256_CDS_85 or TBepi3256_CDS_228 or TBepi3256_CDS_188 or TBepi3256_CDS_559 or TBepi3256_CDS_292 or TBepi3256_CDS_1521 or TBepi3256_CDS_731 or TBepi3256_CDS_502 | -
Lauroyl-CoA:acetyl-CoA C-acyltransferase | Lauroyl-CoA + Acetyl-CoA <-> CoA + 3-Oxotetradecanoyl-CoA | cytosol_0 | 2.3.1.16 | TBepi3256_CDS_910 or TBepi3256_CDS_1330 or TBepi3256_CDS_1628 or TBepi3256_CDS_1168 or TBepi3256_CDS_1145 or TBepi3256_CDS_911 | -
(S)-3-Hydroxytetradecanoyl-CoA:NAD+ oxidoreductase | NAD + (S)-3-Hydroxytetradecanoyl-CoA <-> H+ + NADH + 3-Oxotetradecanoyl-CoA | cytosol_0 | 1.1.1.35 | unknown gene and TBepi3256_CDS_338 | -
(S)-Hydroxydecanoyl-CoA:NAD+ oxidoreductase | (S)-Hydroxydecanoyl-CoA + NAD <-> H+ + NADH + 3-Oxodecanoyl-CoA | cytosol_0 | 1.1.1.35 | unknown gene and TBepi3256_CDS_338 | -
Octanoyl-CoA:acetyl-CoA C-acyltransferase | Octanoyl-CoA + Acetyl-CoA <-> 3-Oxodecanoyl-CoA + CoA | cytosol_0 | 2.3.1.16 | TBepi3256_CDS_910 or TBepi3256_CDS_1330 or TBepi3256_CDS_1628 or TBepi3256_CDS_1168 or TBepi3256_CDS_1145 or TBepi3256_CDS_911 | -
(S)-Hydroxydecanoyl-CoA hydro-lyase | (S)-Hydroxydecanoyl-CoA <-> H2O + (2E)-Decenoyl-CoA | cytosol_0 | 4.2.1.74 | TBepi3256_CDS_1676 or TBepi3256_CDS_1146 or TBepi3256_CDS_1408 or TBepi3256_CDS_85 or TBepi3256_CDS_228 or TBepi3256_CDS_188 or TBepi3256_CDS_559 or TBepi3256_CDS_292 or TBepi3256_CDS_1521 or TBepi3256_CDS_731 or TBepi3256_CDS_502 | -
(S)-3-Hydroxydodecanoyl-CoA hydro-lyase | (S)-3-Hydroxydodecanoyl-CoA <-> (2E)-Dodecenoyl-CoA + H2O | cytosol_0 | 4.2.1.74 | TBepi3256_CDS_1676 or TBepi3256_CDS_1146 or TBepi3256_CDS_1408 or TBepi3256_CDS_85 or TBepi3256_CDS_228 or TBepi3256_CDS_188 or TBepi3256_CDS_559 or TBepi3256_CDS_292 or TBepi3256_CDS_1521 or TBepi3256_CDS_731 or TBepi3256_CDS_502 | -
Hexanoyl-CoA:acetyl-CoA C-acyltransferase | Hexanoyl-CoA + Acetyl-CoA <-> 3-Oxooctanoyl-CoA + CoA | cytosol_0 | 2.3.1.16 | TBepi3256_CDS_910 or TBepi3256_CDS_1330 or TBepi3256_CDS_1628 or TBepi3256_CDS_1168 or TBepi3256_CDS_1145 or TBepi3256_CDS_911 | -
(S)-Hydroxyoctanoyl-CoA:NAD+ oxidoreductase | (S)-Hydroxyoctanoyl-CoA + NAD <-> H+ + NADH + 3-Oxooctanoyl-CoA | cytosol_0 | 1.1.1.35 | unknown gene and TBepi3256_CDS_338 | -
(S)-3-Hydroxyhexadecanoyl-CoA:NAD+ oxidoreductase | NAD + (S)-3-Hydroxyhexadecanoyl-CoA <-> H+ + 3-Oxopalmitoyl-CoA + NADH | cytosol_0 | 1.1.1.35 | unknown gene and TBepi3256_CDS_338 | -
myristoyl-CoA:acetylCoA C-myristoyltransferase | Myristoyl-CoA + Acetyl-CoA <-> 3-Oxopalmitoyl-CoA + CoA | cytosol_0 | 2.3.1.16 | TBepi3256_CDS_910 or TBepi3256_CDS_1330 or TBepi3256_CDS_1628 or TBepi3256_CDS_1168 or TBepi3256_CDS_1145 or TBepi3256_CDS_911 | -
(S)-3-Hydroxydodecanoyl-CoA:NAD+ oxidoreductase | (S)-3-Hydroxydodecanoyl-CoA + NAD <-> H+ + NADH + 3-Oxododecanoyl-CoA | cytosol_0 | 1.1.1.35 | unknown gene and TBepi3256_CDS_338 | -
Decanoyl-CoA:acetyl-CoA C-acyltransferase | Decanoyl-CoA + Acetyl-CoA <-> 3-Oxododecanoyl-CoA + CoA | cytosol_0 | 2.3.1.16 | TBepi3256_CDS_910 or TBepi3256_CDS_1330 or TBepi3256_CDS_1628 or TBepi3256_CDS_1168 or TBepi3256_CDS_1145 or TBepi3256_CDS_911 | -
(S)-Hydroxyhexanoyl-CoA hydro-lyase | (S)-Hydroxyhexanoyl-CoA <-> H2O + (2E)-Hexenoyl-CoA | cytosol_0 | 4.2.1.74 | TBepi3256_CDS_1676 or TBepi3256_CDS_1146 or TBepi3256_CDS_1408 or TBepi3256_CDS_85 or TBepi3256_CDS_228 or TBepi3256_CDS_188 or TBepi3256_CDS_559 or TBepi3256_CDS_292 or TBepi3256_CDS_1521 or TBepi3256_CDS_731 or TBepi3256_CDS_502 | -
Acetyl-CoA:acetyl-CoA C-acetyltransferase | Butyryl-CoA + Acetyl-CoA <-> CoA + 3-Oxohexanoyl-CoA | cytosol_0 | 2.3.1.16 | (TBepi3256_CDS_910 or TBepi3256_CDS_1330 or TBepi3256_CDS_1628 or TBepi3256_CDS_1168 or TBepi3256_CDS_1145 or TBepi3256_CDS_911) or (TBepi3256_CDS_910 or TBepi3256_CDS_1330 or TBepi3256_CDS_1628 or TBepi3256_CDS_1168 or TBepi3256_CDS_1145 or TBepi3256_CDS_911) | -
(S)-Hydroxyhexanoyl-CoA:NAD+ oxidoreductase | NAD + (S)-Hydroxyhexanoyl-CoA <-> H+ + NADH + 3-Oxohexanoyl-CoA | cytosol_0 | 1.1.1.35 | unknown gene and TBepi3256_CDS_338 | -
(S)-3-Hydroxyhexadecanoyl-CoA hydro-lyase | (S)-3-Hydroxyhexadecanoyl-CoA <-> (2E)-Hexadecenoyl-CoA + H2O | cytosol_0 | 4.2.1.74 | TBepi3256_CDS_1676 or TBepi3256_CDS_1146 or TBepi3256_CDS_1408 or TBepi3256_CDS_85 or TBepi3256_CDS_228 or TBepi3256_CDS_188 or TBepi3256_CDS_559 or TBepi3256_CDS_292 or TBepi3256_CDS_1521 or TBepi3256_CDS_731 or TBepi3256_CDS_502 | -
(S)-Hydroxyoctanoyl-CoA hydro-lyase | (S)-Hydroxyoctanoyl-CoA <-> H2O + (2E)-Octenoyl-CoA | cytosol_0 | 4.2.1.74 | TBepi3256_CDS_1676 or TBepi3256_CDS_1146 or TBepi3256_CDS_1408 or TBepi3256_CDS_85 or TBepi3256_CDS_228 or TBepi3256_CDS_188 or TBepi3256_CDS_559 or TBepi3256_CDS_292 or TBepi3256_CDS_1521 or TBepi3256_CDS_731 or TBepi3256_CDS_502 | -